Recon3D_copy (cdanielmachado/fluxbound): Tyrosine metabolism
Organism: Homo sapiens
92 reactions and 53 genes.
The model file names no subsystems; reactions are grouped by the subsystem or pathway that their identifiers have in BiGG, VMH, KEGG or MetaCyc, so a group may be only a fragment of its pathway.

1. Hydrogen peroxide synthesis (NADPH dependent), EC 1.6.3.1
   H+ + NADPH + O2 -> Hydrogen peroxide + NADP+  (cytosol)
   Genes: DUOX1 or DUOX2 or DUOX1
   Rhea 11260, 11262; KEGG R07172; MetaNetX MNXR100492

2. Tyrosine:dopa oxidase, EC 1.14.18.1
   O2 + 2 L-Tyrosine -> 2 3,4-Dihydroxy-L-phenylalanine  (cytosol)
   Genes: TYR
   MetaNetX MNXR104991

3. Catechol O-Methyltransferase
   3,4-Dihydroxy-L-phenylalanine + S-Adenosyl-L-methionine -> 3-O-methyldopa + S-Adenosyl-L-homocysteine + H+  (cytosol)
   MetaNetX MNXR103612

4. Formation of Vanilpyruvic Acid from Vanilalanine
   3-O-methyldopa + 2-Oxoglutarate <-> L-Glutamate + Vanilpyruvic Acid  (cytosol)
   Genes: GPT or GPT2

5. Formation of Vanil-Lactate
   H+ + NADH + Vanilpyruvic Acid <-> NAD+ + Vanil-Lactate  (cytosol)

6. 3-Hydroxy-L-tyrosine carboxy-lyase, EC 4.1.1.28
   3,4-Dihydroxy-L-phenylalanine + H+ -> CO2 + Dopamine  (cytosol)
   Genes: DDC
   MetaNetX MNXR94896

7. 4-(2-Aminoethyl)-1,2-benzenediol:oxygen oxidoreductase(deaminating)(flavin-containing), EC 1.4.3.4, 1.4.9.2, 1.4.3.21, 1.4.99.4
   Dopamine + H2O + O2 -> 3,4-Dihydroxyphenylacetaldehyde + Hydrogen peroxide + Ammonium  (cytosol)
   Genes: MAOB or AOC3 or AOC1 or AOC2 or AOC2 or MAOA
   Rhea 27949, 27947; KEGG R04300; MetaNetX MNXR94989

8. 3, 4-Dihydroxyphenylethanol:NADP+ Reductase
   3,4-Dihydroxyphenylacetaldehyde + H+ + NADPH -> 3,4-Dihydroxyphenylethanol + NADP+  (cytosol)
   Genes: AKR1A1

9. 34DHPLACOX LPAREN NADP RPAREN, EC 1.2.1.5
   3,4-Dihydroxyphenylacetaldehyde + H2O + NADP+ <-> 3-4-Dihydroxyphenylacetate + 2 H+ + NADPH  (cytosol)
   Genes: ALDH3B2 or ALDH3B1 or ALDH3A1
   KEGG R03302; MetaNetX MNXR94839

10. 3,4-Dihydroxyphenylacetate:amet O-methyltransferase, EC 2.1.1.6
   3-4-Dihydroxyphenylacetate + S-Adenosyl-L-methionine -> S-Adenosyl-L-homocysteine + H+ + Homovanillate  (cytosol)
   Genes: COMT or COMT
   MetaNetX MNXR94836

11. 3-Methoxy-4-hydroxyphenylacetaldehyde:NAD+ oxidoreductase, EC 1.2.1.5
   3-Methoxy-4-hydroxyphenylacetaldehyde + H2O + NAD+ <-> 2 H+ + Homovanillate + NADH  (cytosol)
   Genes: ALDH3A1 or ALDH3B1 or ALDH3B2 or ALDH1A3
   MetaNetX MNXR94912

12. RE2130
   Dopamine + Formaldehyde <-> 6,7-dihydroxy-1,2,3,4-tetrahydroisoquinoline + H2O  (cytosol)
   MetaNetX MNXR103617

13. RE1919
   Dopamine + Pyruvate <-> Salsolinol 1-carboxylate + H2O  (cytosol)
   MetaNetX MNXR103574

14. Aromatic-L-Amino-Acid Decarboxylase
   Salsolinol 1-carboxylate <-> 1,2-dehydrosalsolinol + CO2 + 2 H+  (cytosol)
   MetaNetX MNXR103576

15. Dopamine 3-O-Glucuronidation
   Dopamine + UDP-D-glucuronate -> Dopamine-3-O-Glucuronide + H+ + UDP  (cytosol)
   Genes: (CHPF and CHSY1) or CHSY3 or CSGALNACT2 or CSGALNACT1

16. Dopamine Beta-Monooxygenase
   L-Ascorbate + Dopamine + H+ + O2 -> Dehydroascorbate + H2O + Norepinephrine  (cytosol)
   Genes: MOXD1 or DBH

17. Norepinephrine Sulfotransferase
   Norepinephrine + 3'-Phosphoadenylyl sulfate -> H+ + Sulfate derivative of norepinephrine + Adenosine 3',5'-bisphosphate  (cytosol)
   Genes: SULT1A3 or SULT1A3 or SULT1A3
   MetaNetX MNXR102016

18. S-Adenosyl-L-methionine:catechol O-methyltransferase, EC 2.1.1.6
   S-Adenosyl-L-methionine + Norepinephrine -> S-Adenosyl-L-homocysteine + H+ + L-Normetanephrine  (cytosol)
   Genes: COMT or COMTD1 or COMT
   KEGG R02534; MetaNetX MNXR104267

19. Monoamine oxidase (L-Normetanephrine), EC 1.4.3.4
   H2O + L-Normetanephrine + O2 -> 3-Methoxy-4-hydroxyphenylglycolaldehyde + Hydrogen peroxide + Ammonium  (cytosol)
   Genes: MAOA or MAOB
   MetaNetX MNXR101405

20. 3-Methoxy-4-hydroxyphenylglycolaldehyde:NAD+ oxidoreductase, EC 1.2.1.5
   3-Methoxy-4-hydroxyphenylglycolaldehyde + H2O + NAD+ -> 3-Methoxy-4-hydroxymandelate + 2 H+ + NADH  (cytosol)
   Genes: ALDH3B2 or ALDH1A3 or ALDH3B1 or ALDH3A1
   MetaNetX MNXR94928

21. 3-Methoxy-4-hydroxyphenylglycolaldehyde:NADP+ oxidoreductase, EC 1.2.1.5
   3-Methoxy-4-hydroxyphenylglycolaldehyde + H2O + NADP+ <-> 3-Methoxy-4-hydroxymandelate + 2 H+ + NADPH  (cytosol)
   Genes: ALDH3B2 or ALDH1A3 or ALDH3B1 or ALDH3A1
   MetaNetX MNXR94929

22. 4-[(1R)-2-Amino-1-hydroxyethyl]-1,2-benzenediol:oxygen oxidoreductase(deaminating)(flavin-containing), EC 1.4.3.4
   H2O + Norepinephrine + O2 -> 3,4-Dihydroxymandelaldehyde + Hydrogen peroxide + Ammonium  (cytosol)
   Genes: MAOA or MAOB
   KEGG R02532; MetaNetX MNXR94988

23. 3,4-Dihydroxymandelaldehyde:NAD+ oxidoreductase, EC 1.2.1.5
   3,4-Dihydroxymandelaldehyde + H2O + NAD+ -> 3,4-Dihydroxymandelate + 2 H+ + NADH  (cytosol)
   Genes: ALDH3B1 or ALDH3A1 or ALDH1A3
   MetaNetX MNXR94840

24. 3,4-Dihydroxymandelaldehyde:NADP+ oxidoreductase, EC 1.2.1.5
   3,4-Dihydroxymandelaldehyde + H2O + NADP+ <-> 3,4-Dihydroxymandelate + 2 H+ + NADPH  (cytosol)
   Genes: ALDH3B1 or ALDH3B2
   MetaNetX MNXR94841

25. 3,4-Dihydroxyphenylethyleneglycol NAD+ oxidoreductase, EC 1.1.1.1
   3,4-Dihydroxymandelaldehyde + H+ + NADH <-> 3,4-Dihydroxyphenylethyleneglycol + NAD+  (cytosol)
   Genes: ADH6 or ADH4 or (ADH1B and ADH1A) or ADH7 or (ADH1C and ADH1A) or ADH5 or ADHFE1 or (ADH1B and ADH1C)
   Rhea 31148, 31149; KEGG R04880; MetaNetX MNXR94833

26. Noradrenaline N-methyltransferase, EC 2.1.1.28
   S-Adenosyl-L-methionine + Norepinephrine -> Adrenaline + S-Adenosyl-L-homocysteine + H+  (cytosol)
   Genes: PNMT
   MetaNetX MNXR102001

27. S-Adenosyl-L-methionine:catechol O-methyltransferase, EC 2.1.1.6
   Adrenaline + S-Adenosyl-L-methionine -> S-Adenosyl-L-homocysteine + H+ + Metanephrine  (cytosol)
   Genes: COMTD1
   MetaNetX MNXR104268

28. 4-[(1R)-1-Hydroxy-2-(methylamino)ethyl]-1,2-benzenediol:oxygen oxidoreductase(deaminating)(flavin-containing), EC 1.4.3.4
   Adrenaline + H2O + O2 -> 3,4-Dihydroxymandelaldehyde + Hydrogen peroxide + Methylamine  (cytosol)
   Genes: MAOA or MAOB
   MetaNetX MNXR137945

29. Methylamine:oxygen oxidoreductase (deaminating) (copper-containing), EC 1.4.3.21, 1.4.3.6
   H2O + Methylamine + O2 -> Formaldehyde + Hydrogen peroxide + Ammonium  (cytosol)
   Genes: AOC3 or AOC1 or AOC2 or AOC2
   KEGG R06154; MetaNetX MNXR110040

30. Formaldehyde dehydrogenase, EC 1.1.1.284, 1.2.1.1
   Formaldehyde + Reduced glutathione + NAD+ <-> S-Formylglutathione + H+ + NADH  (cytosol)
   Genes: ADH5
   MetaNetX MNXR99236

31. Dopamine:amet O-methyltransferase, EC 2.1.1.6
   S-Adenosyl-L-methionine + Dopamine -> 3-Methoxytyramine + S-Adenosyl-L-homocysteine + H+  (cytosol)
   Genes: COMT or COMT
   KEGG R04301; MetaNetX MNXR97752

32. 3-Methoxytyramine:oxygen oxidoreductase (deaminating), EC 1.4.3.4
   3-Methoxytyramine + H2O + O2 -> 3-Methoxy-4-hydroxyphenylacetaldehyde + Hydrogen peroxide + Ammonium  (cytosol)
   Genes: MAOA or MAOB
   KEGG R04890; MetaNetX MNXR94931

33. RE1925
   3-Methoxytyramine + Acetaldehyde <-> N-methylsalsolinol + H2O  (cytosol)
   MetaNetX MNXR103579

34. Dopamine Sulfotransferase, EC 2.8.2.1
   Dopamine + 3'-Phosphoadenylyl sulfate -> Dopamine 3-O-sulfate + H+ + Adenosine 3',5'-bisphosphate  (cytosol)
   Genes: SULT1A2 or SULT1A1 or SULT1A2 or SULT1A3 or SULT1A1 or SULT1A3 or SULT1A1 or SULT1A1 or SULT1A3 or SULT1A1
   MetaNetX MNXR97755

35. RE1918
   Acetaldehyde + Dopamine <-> (-)-Salsolinol + H2O  (cytosol)
   MetaNetX MNXR103573

36. Catechol O-Methyltransferase
   (-)-Salsolinol + S-Adenosyl-L-methionine -> N-methylsalsolinol + S-Adenosyl-L-homocysteine + H+  (cytosol)
   MetaNetX MNXR103578

37. Dopamine 4-O-Sulfotransferase
   Dopamine + 3'-Phosphoadenylyl sulfate -> Dopamine 4-O-Sulphate + H+ + Adenosine 3',5'-bisphosphate  (cytosol)
   Genes: SULT1A1 or SULT1A3 or SULT1A1 or SULT1A3 or SULT1A1 or SULT1A1 or SULT1A3 or SULT1A1

38. Dopamine 4-O-Glucuronidation
   Dopamine + UDP-D-glucuronate -> Dopamine-4-O-Glucuronide + H+ + UDP  (cytosol)
   Genes: (CHPF and CHSY1) or CHSY3 or CSGALNACT2 or CSGALNACT1

39. Tyrosinase: Dopamine Oxidation
   2 Dopamine + O2 -> 2 Dopamine o-quinone + 2 H2O  (cytosol)
   Genes: TYR

40. Glutathione Transferase
   Dopamine o-quinone + Reduced glutathione <-> 5-S-glutathionyl-dopamine  (cytosol)
   MetaNetX MNXR103648

41. Dopamine O-Quinone Cyclization
   Dopamine o-quinone -> Leukoaminochrome + H+  (cytosol)

42. Leukoaminochrome Autoxidation
   Leukoaminochrome + O2 -> 2,3-Dihydro-1H-Indole-5,6-Dione + Hydrogen peroxide  (cytosol)

43. Dt-Diaphorase: NADP Quinone Oxireductase
   2,3-Dihydro-1H-Indole-5,6-Dione + H+ + NADPH -> Leukoaminochrome + NADP+  (cytosol)
   Genes: NQO1

44. Dt-Diaphorase: NAD Quinone Oxireductase
   2,3-Dihydro-1H-Indole-5,6-Dione + H+ + NADH -> Leukoaminochrome + NAD+  (cytosol)
   Genes: NQO1

45. 2, 3-Dihydro-1H-Indole-5, 6-Dione Tautomerization
   2,3-Dihydro-1H-Indole-5,6-Dione <-> Dopaminochrome  (cytosol)

46. Tyrosinase: 5, 6-Dihydroxyindole Oxygen Oxidoreductase
   2 Dopaminochrome + O2 -> 2 H2O + 2 Indole-5,6-Quinone  (cytosol)
   Genes: TYR

47. 2, 3-Dihydro-1H-Indole-5, 6-Dione Glutathione Conjugation
   2,3-Dihydro-1H-Indole-5,6-Dione + Reduced glutathione <-> 4-S-Glutathionyl-5,6-Dihydroxyindoline  (cytosol)
   Genes: GSTM2

48. Dopamine-O-Quinone Cysteine Addition
   Dopamine o-quinone + L-Cysteine -> 5-S-Cysteinyldopamine  (cytosol)

49. Dopamine-O-Quinone Oxidase
   Dopamine o-quinone + Hydrogen peroxide -> 6-Hydroxydopamine-Quinone + H2O  (cytosol)

50. Peroxidase
   Dopamine + Hydrogen peroxide -> Dopamine o-quinone + 2 H2O  (cytosol)
   Genes: TPO or PRDX6
   MetaNetX MNXR103787

51. Tyrosine:dopa oxidase (dopaquinone producing 2), EC 1.14.18.1
   2 3,4-Dihydroxy-L-phenylalanine + O2 -> 2 L-dopaquinone + 2 H2O  (cytosol)
   Genes: TYR
   MetaNetX MNXR104992

52. Dopaquinone isomerase 1
   L-dopaquinone <-> 2-Carboxy-2,3-dihydro-5,6-dihydroxyindole + H+  (cytosol)
   MetaNetX MNXR97753

53. L-dopachrome isomerase 1
   2 2-Carboxy-2,3-dihydro-5,6-dihydroxyindole + O2 -> 2 L-Dopachrome + 2 H2O  (cytosol)
   Genes: TYR
   MetaNetX MNXR97751

54. Dopachrome tautomerase, EC 5.3.3.12
   L-Dopachrome <-> 5,6-Dihydroxyindole-2-carboxylate  (cytosol)
   Genes: DCT
   MetaNetX MNXR97199

55. TYRASE
   5,6-Dihydroxyindole-2-carboxylate -> Melanin c  (cytosol)
   Genes: TYRP1
   MetaNetX MNXR138888

56. Tyrosinase
   5,6-Dihydroxyindole-2-carboxylate + O2 -> 5,6-indolequinone-2-carboxylate + Hydrogen peroxide  (cytosol)
   MetaNetX MNXR103829

57. RE3198
   L-Dopachrome + H+ + NADH <-> 2-Carboxy-2,3-dihydro-5,6-dihydroxyindole + NAD+  (cytosol)
   MetaNetX MNXR103828

58. L-Dopachrome Decarboxylation
   L-Dopachrome + H+ -> Dopaminochrome + CO2  (cytosol)

59. RE1915C
   L-Cysteine + L-dopaquinone <-> 5-S-Cysteinyldopa  (cytosol)

60. Glutathione Transferase
   L-dopaquinone + Reduced glutathione <-> 5-S-glutathionyl-L-DOPA  (cytosol)
   MetaNetX MNXR103572

61. Steryl-Sulfatase
   3'-monoiodo-L-thyronine 4'-O-sulfate + H2O <-> 3'-monoiodo-L-thyronine + H+ + Sulfate  (cytosol)
   MetaNetX MNXR103480

62. Steryl-Sulfatase
   3,3'-diiodo-L-thyronine 4'-O-sulfate + H2O <-> 3,3'-diiodo-L-thyronine + H+ + Sulfate  (cytosol)
   MetaNetX MNXR103477

63. RE0912
   3,3'-diiodo-L-thyronine + 3'-Phosphoadenylyl sulfate -> 3,3'-diiodo-L-thyronine 4'-O-sulfate + H+ + Adenosine 3',5'-bisphosphate  (cytosol)
   Genes: SULT4A1 or SULT1A3
   MetaNetX MNXR103478

64. Steryl-Sulfatase
   3,5-Diiodo-L-Thyronine 4-O-Sulfate + H2O <-> 3',5'-diiodo-L-thyronine + H+ + Sulfate  (cytosol)

65. Gamma-Glutamyltransferase
   5-S-glutathionyl-L-DOPA + H2O <-> 5-S-Cysteinylglycine Dopa + L-Glutamate  (extracellular space)
   Genes: GGT5

66. Cysteinylglycine Dipeptidase
   5-S-Cysteinylglycine Dopa + H2O -> 5-S-Cysteinyldopa + Glycine  (extracellular space)

67. L-Tyrosine oxidase, EC 1.4.3.2
   H2O + O2 + L-Tyrosine -> 3-(4-Hydroxyphenyl)pyruvate + Hydrogen peroxide + Ammonium  (cytosol)
   Genes: IL4I1
   KEGG R00729; MetaNetX MNXR104995

68. 4 Hydroxyphenylpyruvateoxygen oxidoreductase, EC 1.13.11.27
   3-(4-Hydroxyphenyl)pyruvate + O2 -> CO2 + Homogentisate  (cytosol)
   Genes: HPD
   Rhea 16192, 16190; KEGG R02521; MetaNetX MNXR94843

69. HMR 4702
   Homogentisate + NADPH + O2 -> Gentisate aldehyde + CO2 + H2O + NADP+  (cytosol)

70. Gentisate aldehyde:NAD+ oxidoreductase Tyrosine metabolism EC:1.2.1.29, EC 1.2.3.1
   Gentisate aldehyde + H2O + NAD+ <-> 2,5-dihydroxybenzoate + 2 H+ + NADH  (cytosol)
   KEGG R02655; MetaNetX MNXR105348

71. Homogentisateoxygen 1 2 oxidoreductase  decyclizing, EC 1.13.11.5
   Homogentisate + O2 -> 4 Maleylacetoacetate + H+  (cytosol)
   Genes: HGD
   Rhea 15450, 15449; KEGG R02519; MetaNetX MNXR100628

72. Maleylacetoacetate isomerase, EC 5.2.1.2
   4 Maleylacetoacetate -> 4 Fumarylacetoacetate  (cytosol)
   Genes: GSTZ1 or GSTZ1 or GSTZ1
   Rhea 14817, 14818; KEGG R03181; MetaNetX MNXR101325

73. Fumarylacetoacetase, EC 3.7.1.2
   4 Fumarylacetoacetate + H2O -> Acetoacetate + Fumarate + H+  (cytosol)
   Genes: FAH
   Rhea 10246, 10247; KEGG R01364; MetaNetX MNXR99706

74. Alternative Route for Formation of Succinylacetone, from Fumarylacetoacetate
   4 Fumarylacetoacetate + H+ + NADH -> NAD+ + Succinyl-Acetoacetate  (cytosol)

75. Alternative Route for Formation of Succinylacetone, from Succinyl-Acetoacetate
   H+ + Succinyl-Acetoacetate -> CO2 + Succinylacetone  (cytosol)

76. Alternative Route for Formation of Succinylacetone, from Maleylacetoacetate
   4 Maleylacetoacetate + H+ + NADH -> NAD+ + Succinyl-Acetoacetate  (cytosol)

77. Formation of Tyraminium
   H+ + NADPH + O2 + Phenethylamine -> H2O + NADP+ + Tyramine  (cytosol)

78. Tyramine:oxygen oxidoreductase(deaminating)(flavin-containing) (cytosol), EC 1.4.3.4, 1.4.3.22, 1.4.9.2, 1.4.3.21, 1.4.99.4
   H2O + O2 + Tyramine -> 4-Hydroxyphenylacetaldehyde + Hydrogen peroxide + Ammonium  (cytosol)
   Genes: MAOA or MAOB
   Rhea 30593, 30594; KEGG R02382; MetaNetX MNXR104996

79. 4HOXPACDOX LPAREN NADP RPAREN, EC 1.2.1.5
   4-Hydroxyphenylacetaldehyde + H2O + NADP+ <-> 4-Hydroxyphenylacetate + 2 H+ + NADPH  (cytosol)
   Genes: ALDH3B2 or ALDH1A3 or ALDH3B1 or ALDH3A1
   MetaNetX MNXR95016

80. Formation of Dopamine
   H+ + NADPH + O2 + Tyramine -> Dopamine + H2O + NADP+  (cytosol)

81. Tyramine Sulfotransferase
   3'-Phosphoadenylyl sulfate + Tyramine -> H+ + Adenosine 3',5'-bisphosphate + Tyramine O-sulfate  (cytosol)
   Genes: SULT1A3 or SULT1A3 or SULT1A1 or SULT1A1 or SULT1A1 or SULT1A3 or SULT1A1 or SULT1A1
   MetaNetX MNXR104984

82. Tyrosine 3-monooxygenase
   O2 + Tetrahydrobiopterin + L-Tyrosine -> 3,4-Dihydroxy-L-phenylalanine + Tetrahydrobiopterin-4a-carbinolamine  (cytosol)
   Genes: TH or TH or TH
   MetaNetX MNXR138887

83. L-Tyrosine carboxy-lyase, EC 4.1.1.25, 4.1.1.28
   H+ + L-Tyrosine -> CO2 + Tyramine  (cytosol)
   Genes: DDC
   Rhea 14345, 14346; KEGG R00736; MetaNetX MNXR104990

84. Tyrosine transaminase  irreversible  mitochondrial, EC 2.6.1.57, 2.6.1.5, 2.6.1.9, 2.6.1.1
   3-(4-Hydroxyphenyl)pyruvate + L-Glutamate <-> 2-Oxoglutarate + L-Tyrosine  (mitochondria)
   Genes: TAT or GOT2
   Rhea 15094, 15096; KEGG R00734; MetaNetX MNXR105000

85. Acetylation of Tyrosine
   Acetyl-CoA + L-Tyrosine -> N-Acetyl-Tyrosine + CoA + H+  (mitochondria)

86. Acetylation of 3-Methoxy-Tyrosine
   3-O-methyldopa + Acetyl-CoA -> CoA + H+ + N-Acetylvanilalanine  (mitochondria)

87. Iodide:hydrogen-peroxide oxidoreductase 2, EC 1.11.1.8
   3-Iodo-L-tyrosine + Iodine c -> 3,5-Diiodo-L-tyrosine + H+ + I c  (cytosol)
   Genes: TPO or TPO or TPO or TPO or TPO
   MetaNetX MNXR138528

88. Iodide:hydrogen-peroxide oxidoreductase 3, EC 1.11.1.8
   3,5-Diiodo-L-tyrosine + 3-Iodo-L-tyrosine + Hydrogen peroxide -> 2-Aminoacrylate + 2 H2O + Triiodothyronine  (cytosol)
   Genes: TPO or TPO or TPO or TPO or TPO
   MetaNetX MNXR100793

89. Triiodothyronine Sulfotransferase, EC 2.8.2.1
   3'-Phosphoadenylyl sulfate + Triiodothyronine -> H+ + Adenosine 3',5'-bisphosphate + Triiodothyronine sulfate  (cytosol)
   Genes: SULT1A1 or SULT1A1 or SULT1A1 or SULT1A1 or SULT1A1 or SULT1A3
   MetaNetX MNXR104937

90. Iodide:hydrogen-peroxide oxidoreductase 4, EC 1.11.1.8
   2 3,5-Diiodo-L-tyrosine + Hydrogen peroxide -> 2-Aminoacrylate + 2 H2O + L-Thyroxine  (cytosol)
   Genes: TPO or TPO or TPO or TPO or TPO
   MetaNetX MNXR100794

91. Thyroid peroxidase, EC 1.11.1.8
   Hydrogen peroxide + 2 H+ + 2 I c -> 2 H2O + Iodine c  (cytosol)
   Genes: TPO or TPO or TPO or TPO or TPO
   Rhea 23336, 23338; KEGG R02810; MetaNetX MNXR107741

92. Iodide:hydrogen-peroxide oxidoreductase, EC 1.11.1.8
   Iodine c + L-Tyrosine -> 3-Iodo-L-tyrosine + H+ + I c  (cytosol)
   Genes: TPO or TPO or TPO or TPO or TPO
   MetaNetX MNXR138529

Genes: ALDH3B1, ALDH3A1, ALDH1A3, MAOA, MAOB, AOC3, AOC1, AOC2, ALDH3B2, ADH5, FAH, DUOX1, DUOX2, TPO, GSTZ1, SULT1A3, COMT, COMTD1, SULT1A1, TYRP1, TYR, SULT4A1, CHPF, CHSY1, CHSY3, CSGALNACT2, CSGALNACT1, AKR1A1, GGT5, IL4I1, ADH6, ADH4, ADH1B, ADH1A, ADH7, ADH1C, ADHFE1, HPD, DDC, DCT, MOXD1, DBH, SULT1A2, NQO1, GSTM2, HGD, PNMT, TH, TAT, GOT2, PRDX6, GPT, GPT2